A KEGG organism pathway
Organism: Acinetobacter sp. A1-4-2 (Prokaryotes > Bacteria > other Gammaproteobacteria > Acinetobacter)
Projected from a reference pathway through KEGG orthologs, so not all of it need apply to this organism.
Only part of this genome's gene assignments is listed here.

Reactions:
* dTDP-glucose => dTDP-4-oxo-6-deoxy-D-glucose. dTDP-glucose <=> dTDP-4-oxo-6-deoxy-D-glucose + H2O (R06513, EC 4.2.1.46). Catalysed by dTDP-glucose 4,6-dehydratase: rfbB (ABJ384_02760).

Name of this pathway: Polyketide sugar unit biosynthesis - Acinetobacter sp. A1-4-2
KEGG pathway acaz00523
Class: Metabolism > Metabolism of terpenoids and polyketides
